90062.4 (emmamglass/PATHGENN): Drug metabolism - cytochrome P450
Organism: Leptospira interrogans serovar Icterohaemorrhagiae
8 reactions and 16 genes.
The model file names no subsystems; reactions are grouped by the subsystem or pathway that their identifiers have in BiGG, VMH, KEGG or MetaCyc, so a group may be only a fragment of its pathway.
Identifiers like sjp:SJA_C1 are KEGG genes, often of other species, which seem to stand in for this genome's matching genes.

1. 4-Glutathionyl Cyclophosphamide Hydrolase (rxn11808_c), EC 2.5.1.18
   Aldophosphamide + GSH <=> 4-Glutathionyl cyclophosphamide + H2O  (cytosol)
   Genes: sjp:SJA_C1-19860 or rso:RSc0992 or lil:LA_2623 or lil:LA_0595 or pmt:PMT_1961 or rsm:CMR15_20106

2. tamoxifen,NADPH:oxygen oxidoreductase (N-oxide-forming) (rxn11794_c), EC 1.14.13.8
   Tamoxifen + NADPH + O2 <=> Tamoxifen N-oxide + H2O + NADP  (cytosol)
   Genes: laj:A0128_18850 or toq:HCG51_04390

3. 2-phenyl-1,3-propanediol monocarbamate:NAD+ oxidoreductase (rxn11834_c), EC 1.1.1.1
   2-Phenyl-1,3-propanediol monocarbamate + NAD <=> 3-Carbamoyl-2-phenylpropionaldehyde + NADH + H+  (cytosol)
   Genes: tpe:Tpen_1516 or bxe:Bxe_C1266 or lil:LA_3354 or lic:LIC_11357 or lil:LA_0325 or lic:LIC_11586

4. 4-hydroxy-5-phenyltetrahydro-1,3-oxazin-2-one:NAD+ oxidoreductase (rxn11838_c), EC 1.1.1.1
   4-Hydroxy-5-phenyltetrahydro-1,3-oxazin-2-one + NAD => 5-Phenyl-1,3-oxazinane-2,4-dione + NADH + H+  (cytosol)
   Genes: tpe:Tpen_1516 or bxe:Bxe_C1266 or lil:LA_3354 or lic:LIC_11357 or lil:LA_0325 or lic:LIC_11586

5. alcophosphamide:NAD+ oxidoreductase (rxn11809_c), EC 1.1.1.1
   NADH + H+ + Aldophosphamide <=> Alcophosphamide + NAD  (cytosol)
   Genes: tpe:Tpen_1516 or bxe:Bxe_C1266 or lil:LA_3354 or lic:LIC_11357 or lil:LA_0325 or lic:LIC_11586

6. Demethylcitalopram:Oxygen Oxidoreductase(Deaminating)(Flavin-Containing) (rxn12039_c), EC 1.4.3.4
   Demethylcitalopram + H2O + O2 => Citalopram aldehyde + H2O2 + Methanamine  (cytosol)
   Genes: cthe:Chro_2389 or grs:C7S20_17155

7. Citalopram:oxygen oxidoreductase(deaminating)(flavin-containing) (rxn12038_c), EC 1.4.3.4
   Citalopram + H2O + O2 <=> (CH3)2NH + H2O2 + Citalopram aldehyde  (cytosol)
   Genes: cthe:Chro_2389 or grs:C7S20_17155

8. Didemethylcitalopram:Oxygen Oxidoreductase(Deaminating)(Flavin-Containing) (rxn11875_c), EC 1.4.3.4
   Didemethylcitalopram + H2O + O2 => NH3 + H2O2 + Citalopram aldehyde  (cytosol)
   Genes: cthe:Chro_2389 or grs:C7S20_17155

Genes: sjp:SJA_C1-19860, rso:RSc0992, lil:LA_2623, lil:LA_0595, pmt:PMT_1961, rsm:CMR15_20106, laj:A0128_18850, toq:HCG51_04390, tpe:Tpen_1516, bxe:Bxe_C1266, lil:LA_3354, lic:LIC_11357, lil:LA_0325, lic:LIC_11586, cthe:Chro_2389, grs:C7S20_17155